KBase model GCF_000024725.1: Valine, leucine and isoleucine biosynthesis
Organism: Nitrosococcus halophilus Nc 4
10 reactions and 8 genes.
The model file names no subsystems; reactions are grouped by the subsystem or pathway that their identifiers have in BiGG, VMH, KEGG or MetaCyc, so a group may be only a fragment of its pathway.

- 2-Aceto-2-hydroxybutanoate ⇌ (R)-3-Hydroxy-3-methyl-2-oxopentanoate in the cytosol. (S)-2-Aceto-2-hydroxybutanoate:NADP+ oxidoreductase (isomerizing) (EC 1.1.1.86, 5.4.99.3), encoded by NHAL_RS03220.
- NADP + 2,3-Dihydroxy-3-methylvalerate ⇌ NADPH + H+ + (R)-3-Hydroxy-3-methyl-2-oxopentanoate in the cytosol. (R)-2,3-Dihydroxy-3-methylpentanoate:NADP+ oxidoreductase (isomerizing) (EC 1.1.1.86), encoded by NHAL_RS03220.
- Pyruvate + L-Valine ⇌ L-Alanine + 3-Methyl-2-oxobutanoate in the cytosol. L-Valine:pyruvate aminotransferase (EC 2.6.1.66), encoded by NHAL_RS13090.
- H2O + Acetyl-CoA + 3-Methyl-2-oxobutanoate → CoA + H+ + 2-Isopropylmalate in the cytosol. acetyl-CoA:3-methyl-2-oxobutanoate C-acetyltransferase (thioester-hydrolysing, carboxymethyl-forming) (EC 2.3.3.13, 4.1.3.12), encoded by NHAL_RS03230.
- 2-Isopropylmalate ⇌ H2O + 2-Isopropylmaleate in the cytosol. 2-Isopropylmalate hydro-lyase (EC 4.2.1.33), encoded by NHAL_RS09525 or NHAL_RS01355 or (NHAL_RS01355 and NHAL_RS09525).
- 3-Isopropylmalate ⇌ H2O + 2-Isopropylmaleate in the cytosol. 3-Isopropylmalate hydro-lyase (EC 4.2.1.33), encoded by NHAL_RS09525 or NHAL_RS01355 or (NHAL_RS01355 and NHAL_RS09525).
- NAD + 3-Isopropylmalate ⇌ NADH + H+ + 2-isopropyl-3-oxosuccinate in the cytosol. 3-Isopropylmalate:NAD+ oxidoreductase (EC 1.1.1.85), encoded by NHAL_RS09530.
- H2O + NAD + L-Isoleucine ⇌ NADH + NH3 + H+ + 3MOP in the cytosol. L-Isoleucine:NAD+ oxidoreductase(deaminating) (EC 1.4.1.9), encoded by NHAL_RS05985.
- 2,3-Dihydroxy-3-methylvalerate → H2O + 3MOP in the cytosol. (R)-2,3-Dihydroxy-3-methylpentanoate hydro-lyase (EC 4.2.1.9), encoded by NHAL_RS15900.
- NADP + 2,3-Dihydroxy-isovalerate ⇌ NADPH + H+ + 2-Oxo-3-hydroxyisovalerate in the cytosol. (R)-2,3-Dihydroxy-3-methylbutanoate:NADP+ oxidoreductase (isomerizing) (EC 1.1.1.86), encoded by NHAL_RS03220.